Lipoic acid metabolism in Yersinia pestis bv. Antiqua (strain Angola)
Subsystem of Path2Models BMID000000141610, a genome-scale metabolic model of Yersinia pestis bv. Antiqua (strain Angola). It holds 6 reactions and 3 genes.
The model assigns no subsystems; reactions are grouped by the KEGG pathway of their KEGG reaction, so a group may be only a fragment of its pathway. Arrows are two-way because the pipeline did not curate directions.

1. R07771 (MNXR60509_i), EC 2.7.7.63
   AMP + a [lipoyl-carrier protein] N6-lipoyl-L-lysine <-> lipoyl-AMP(1-) + apoprotein  (intracellular)
   Genes: YpAngola_A2604

2. ATP:lipoate adenylyltransferase (MNXR8719_i), EC 2.7.7.63
   H(+) + lipoate + ATP <-> diphosphate(3-) + lipoyl-AMP(1-)  (intracellular)
   Genes: YpAngola_A2604

3. lipoyl-[acp]:protein N6-lipoyltransferase (MNXR60508_i), EC 2.3.1.181
   holo-[acyl-carrier protein] + a [lipoyl-carrier protein] N6-lipoyl-L-lysine <-> Lipoyl-[acp] + apoprotein  (intracellular)
   Genes: YpAngola_A1854

4. octanoyl-[acp]:sulfur sulfurtransferase (MNXR60507_i), EC 2.8.1.8
   2 5'-deoxyadenosine + 2 L-methionine zwitterion + Lipoyl-[acp] <-> 2 S-adenosyl-L-methionine + 2 a sulfur acceptor + octanoyl-[acyl-carrier protein]  (intracellular)
   Genes: YpAngola_A1855

5. protein N6-(octanoyl)lysine:sulfur sulfurtransferase (MNXR60506_i), EC 2.8.1.8
   2 5'-deoxyadenosine + 2 L-methionine zwitterion + a [lipoyl-carrier protein] N6-lipoyl-L-lysine <-> 2 S-adenosyl-L-methionine + Protein N6-(octanoyl)lysine + 2 a sulfur acceptor  (intracellular)
   Genes: YpAngola_A1855

6. octanoyl-[acp]:protein N6-octanoyltransferase (MNXR48828_i), EC 2.3.1.181
   apoprotein + octanoyl-[acyl-carrier protein] <-> Protein N6-(octanoyl)lysine + holo-[acyl-carrier protein]  (intracellular)
   Genes: YpAngola_A1854